# Lipopolysaccharide biosynthesis - Neisseria meningitidis G2136 (serogroup B)
KEGG pathway nmd00540
Organism: Neisseria meningitidis G2136 (serogroup B) (Prokaryotes > Bacteria > Betaproteobacteria > Neisseria)
Genes are placed on KEGG's reference pathway by orthology. The organism may not use every step.
Only part of this genome's gene assignments is listed here.
Class: Metabolism > Glycan biosynthesis and metabolism

[KDO2-lipid A biosynthesis, Raetz pathway, LpxL-LpxM type (module M00060, partly present)]
1. UDP-N-acetyl-alpha-D-glucosamine => UDP-3-O-(3-hydroxytetradecanoyl)-N-acetylglucosamine. (3R)-3-Hydroxytetradecanoyl-[acyl-carrier protein] + UDP-N-acetyl-alpha-D-glucosamine <=> Acyl-carrier protein + UDP-3-O-(3-hydroxytetradecanoyl)-N-acetylglucosamine (R04567, EC 2.3.1.129). Catalysed by UDP-N-acetylglucosamine acyltransferase: lpxA (NMBG2136_0174).
2. UDP-3-O-(3-hydroxytetradecanoyl)-N-acetylglucosamine => UDP-3-O-(3-hydroxytetradecanoyl)-D-glucosamine. UDP-3-O-(3-hydroxytetradecanoyl)-N-acetylglucosamine + H2O <=> UDP-3-O-(3-hydroxytetradecanoyl)-D-glucosamine + Acetate (R04587, EC 3.5.1.108). Catalysed by UDP-3-O-[3-hydroxymyristoyl] N-acetylglucosamine deacetylase: lpxC (NMBG2136_0025).
3. UDP-3-O-(3-hydroxytetradecanoyl)-D-glucosamine => UDP-2,3-bis(3-hydroxytetradecanoyl)glucosamine. UDP-3-O-(3-hydroxytetradecanoyl)-D-glucosamine + (3R)-3-Hydroxytetradecanoyl-[acyl-carrier protein] <=> UDP-2,3-bis(3-hydroxytetradecanoyl)glucosamine + Acyl-carrier protein (R04550, EC 2.3.1.191). Catalysed by UDP-3-O-[3-hydroxymyristoyl] glucosamine N-acyltransferase: lpxD (NMBG2136_0176).
4. UDP-2,3-bis(3-hydroxytetradecanoyl)glucosamine => Lipid X. UDP-2,3-bis(3-hydroxytetradecanoyl)glucosamine + H2O <=> UMP + Lipid X (R04549, EC 3.6.1.54). Catalysed by UDP-2,3-diacylglucosamine hydrolase: lpxH (NMBG2136_0480).
5. UDP-2,3-bis(3-hydroxytetradecanoyl)glucosamine + Lipid X => Lipid A disaccharide. UDP-2,3-bis(3-hydroxytetradecanoyl)glucosamine + Lipid X <=> UDP + Lipid A disaccharide (R04606, EC 2.4.1.182). Catalysed by lipid-A-disaccharide synthase: lpxB (NMBG2136_0195).
6. Lipid A disaccharide => 2,3,2'3'-Tetrakis(3-hydroxytetradecanoyl)-D-glucosaminyl-1,6-beta-D-glucosamine 1,4'-bisphosphate. ATP + Lipid A disaccharide <=> ADP + 2,3,2'3'-Tetrakis(3-hydroxytetradecanoyl)-D-glucosaminyl-1,6-beta-D-glucosamine 1,4'-bisphosphate (R04657, EC 2.7.1.130). Catalysed by tetraacyldisaccharide 4'-kinase: lpxK (NMBG2136_0619).
7. 2,3,2'3'-Tetrakis(3-hydroxytetradecanoyl)-D-glucosaminyl-1,6-beta-D-glucosamine 1,4'-bisphosphate => 3-Deoxy-D-manno-octulosonyl-lipid IV(A). 2,3,2'3'-Tetrakis(3-hydroxytetradecanoyl)-D-glucosaminyl-1,6-beta-D-glucosamine 1,4'-bisphosphate + CMP-3-deoxy-D-manno-octulosonate <=> 3-Deoxy-D-manno-octulosonyl-lipid IV(A) + CMP (R04658, EC 2.4.99.12). Catalysed by 3-deoxy-D-manno-octulosonic-acid transferase: waaA (NMBG2136_0015).
8. 3-Deoxy-D-manno-octulosonyl-lipid IV(A) => KDO2-lipid IVA. 3-Deoxy-D-manno-octulosonyl-lipid IV(A) + CMP-3-deoxy-D-manno-octulosonate <=> KDO2-lipid IVA + CMP (R05074, EC 2.4.99.13). Catalysed by 3-deoxy-D-manno-octulosonic-acid transferase: waaA.
9. KDO2-lipid IVA => Lauroyl-KDO2-lipid IV(A). Reaction R05146.
10. Lauroyl-KDO2-lipid IV(A) => KDO2-lipid A. Reaction R05075.

[Further reactions]
- 3-Deoxy-D-manno-octulosonyl-lipid IV(A) + CMP-3-deoxy-D-manno-octulosonate <=> Di[3-deoxy-D-manno-octulosonyl]-lipid IV(A) + CMP (R06285, EC 2.4.99.13). Catalysed by 3-deoxy-D-manno-octulosonic-acid transferase: waaA.

[Other genes on the map]
- rfaC (NMBG2136_2043): lipopolysaccharide heptosyltransferase I [K02841; EC 2.4.99.23]
- rfaF (NMBG2136_1408): lipopolysaccharide heptosyltransferase II [K02843; EC 2.4.99.24]
